Acetate Metabolism (SMP0358093, PW363895)

Organism: Escherichia coli str. K-12 substr. DH10B
Category: Metabolite Pathway / Metabolic
Propagated by homology from SMP0002102

Summary:
The acetate biosynthesis starts with acetyl-CoA reacting with phosphate through a phosphate acetyltransferase resulting in the release of a coenzyme A and an acetyl phosphate. The latter compound in turn reacts with ADP through an acetate kinase resulting in the release of an ATP and an acetate. The acetate reacts with ATP and coenzyme A through an acetyl-CoA synthase resulting in the release of a diphosphate, an AMP and an acetyl-CoA. Acetyl-CoA can be biosynthesized by acetoacetate reacting with an acetyl-CoA through an acetoacetyl-CoA transferase resulting in the release of an acetate and an acetoacetyl-CoA. The acetoacetyl-CoA reacts with an acetyl-CoA acetyltransferase resulting in the release of an coenzyme A and 2 acetyl-CoA

References:
PMID 7883769, PMID 10542166, PMID 7918659, PMID 2536666, PMID 9205837, PMID 7751300, PMID 8265357, PMID 9278503, PMID 9097040, PMID 16738553